AGORA2 Cutibacterium acnes HL050PA1: Purine synthesis
Organism: Cutibacterium acnes HL050PA1
11 reactions and 11 genes.

1. adenylsuccinate lyase (ADSL1r), EC 4.3.2.2
   N6-(1,2-Dicarboxyethyl)-AMP ⇌ AMP + Fumarate  (cytosol)
   Genes: (WP_002524426.1 or HMPREF9598_RS11010) or (HMPREF9598_RS11010 or WP_002524426.1)
   Rhea 16856; KEGG R01083; MetaNetX MNXR95493

2. adenylosuccinate lyase (ADSL2r), EC 4.3.2.2
   (S)-2-[5-Amino-1-(5-phospho-D-ribosyl)imidazole-4-carboxamido]succinate ⇌ 5-Amino-1-(5-Phospho-D-ribosyl)imidazole-4-carboxamide + Fumarate  (cytosol)
   Genes: (HMPREF9598_RS11010 or WP_002524426.1) or (WP_002524426.1 or HMPREF9598_RS11010)
   MetaNetX MNXR95494

3. Phosphoribosylaminoimidazolecarboxamide Formyltransferase (AICART), EC 2.1.2.3
   10-Formyltetrahydrofolate + 5-Amino-1-(5-Phospho-D-ribosyl)imidazole-4-carboxamide ⇌ 5-Formamido-1-(5-phospho-D-ribosyl)imidazole-4-carboxamide + 5,6,7,8-Tetrahydrofolate  (cytosol)
   Genes: 765100.3.1678_12.peg
   Rhea 22195; KEGG R04560; MetaNetX MNXR95639

4. IMP Cyclohydrolase (IMPC), EC 2.1.2.3, 3.5.4.10
   H2O + IMP ⇌ 5-Formamido-1-(5-phospho-D-ribosyl)imidazole-4-carboxamide  (cytosol)
   Genes: 765100.3.1678_12.peg
   Rhea 18448; KEGG R01127; MetaNetX MNXR100783

5. Glutamine Phosphoribosyldiphosphate Amidotransferase (GLUPRT), EC 2.4.2.14
   L-glutamine + H2O + 5-Phospho-alpha-D-ribose 1-diphosphate → L-glutamate + Diphosphate + 5-Phospho-beta-D-ribosylamine  (cytosol)
   Genes: 765100.3.337.peg
   Rhea 14908; KEGG R01072; MetaNetX MNXR100287

6. phosphoribosylglycinamide synthetase (PRAGS), EC 6.3.4.13
   ATP + Glycine + 5-Phospho-beta-D-ribosylamine → ADP + N1-(5-Phospho-D-ribosyl)glycinamide + H+ + phosphate  (cytosol)
   Genes: 765100.3.9.peg
   MetaNetX MNXR69784

7. phosphoribosylglycinamide formyltransferase, irreversible (GARFTi), EC 2.1.2.2
   10-Formyltetrahydrofolate + N1-(5-Phospho-D-ribosyl)glycinamide → N2-Formyl-N1-(5-phospho-D-ribosyl)glycinamide + H+ + 5,6,7,8-Tetrahydrofolate  (cytosol)
   Genes: 765100.3.1677_3.peg
   MetaNetX MNXR2551

8. Phosphoribosylformylglycinamidine Synthase (PRFGS), EC 6.3.5.3
   ATP + N2-Formyl-N1-(5-phospho-D-ribosyl)glycinamide + L-glutamine + H2O → ADP + 2-(Formamido)-N1-(5-phospho-D-ribosyl)acetamidine + L-glutamate + H+ + phosphate  (cytosol)
   Genes: 765100.3.3_6.peg
   MetaNetX MNXR103165

9. phosphoribosylaminoimidazole synthase (PRAIS), EC 6.3.3.1
   ATP + 2-(Formamido)-N1-(5-phospho-D-ribosyl)acetamidine → ADP + 5-amino-1-(5-phospho-D-ribosyl)imidazole + 2 H+ + phosphate  (cytosol)
   Genes: 765100.3.336_8.peg
   MetaNetX MNXR103157

10. Phosphoribosylaminoimidazole carboxylase (AIRC4), EC 4.1.1.21
   5-amino-1-(5-phospho-D-ribosyl)imidazole + ATP + Bicarbonate → 5-amino-1-(5-phospho-D-ribosyl)imidazole-4-carboxylate + ADP + H+ + phosphate  (cytosol)
   Genes: 765100.3.1729_9.peg or 765100.3.1730_22.peg
   MetaNetX MNXR79878

11. phosphoribosylaminoimidazolesuccinocarboxamide synthase (PRASCSi), EC 6.3.2.6
   5-amino-1-(5-phospho-D-ribosyl)imidazole-4-carboxylate + L-aspartate + ATP → (S)-2-[5-Amino-1-(5-phospho-D-ribosyl)imidazole-4-carboxamido]succinate + ADP + H+ + phosphate  (cytosol)
   Genes: 765100.3.4_10.peg
   MetaNetX MNXR103158